AGORA2 Campylobacter jejuni subsp jejuni 110 21: Glycine, serine, alanine, and threonine metabolism
Organism: Campylobacter jejuni subsp jejuni 110 21
14 reactions and 18 genes.

1. O3-Acetyl-L-serine acetate-lyase (adding 3,4-dihydroxypyridin-1-yl)
   3,4-Dihydroxypyridine + O-Acetyl-L-serine <=> 3-(3,4-Dihydroxypyridin-1-yl)-L-alanine + Acetate + 2 H+  (cytosol)
   Genes: WP_002807490.1 or CJE3_RS00935

2. O3-acetyl-L-serine:pyrazole 1-(2-amino-2-carboxyethyl)transferase
   O-Acetyl-L-serine + Pyrazole <=> Acetate + beta-Pyrazol-1-ylalanine + H+  (cytosol)
   Genes: WP_002916618.1

3. aspartate kinase, irreversible
   L-aspartate + ATP => 4-Phospho-L-aspartate + ADP  (cytosol)
   Genes: 889214.3.410.peg

4. aspartate-semialdehyde dehydrogenase, EC 1.2.1.11
   L-Aspartate 4-semialdehyde + NADP+ + phosphate <=> 4-Phospho-L-aspartate + H+ + NADPH  (cytosol)
   Genes: 889214.3.35_2.peg
   MetaNetX MNXR832

5. choline dehydrogenase, EC 1.1.1.-, 1.1.1.1
   Choline + NAD+ => betaine aldehyde + H+ + NADH  (cytosol)
   Genes: CJE3_RS05950 or WP_002858305.1
   Rhea 33054; KEGG R08557; MetaNetX MNXR96697

6. glycine cleavage complex, EC 2.1.2.10
   S-Aminomethyldihydrolipoylprotein + 5,6,7,8-Tetrahydrofolate => Dihydrolipolprotein + 5,10-Methylenetetrahydrofolate + Ammonium  (cytosol)
   Genes: CJE3_RS07230 or WP_002851620.1
   MetaNetX MNXR82977

7. Glycine Hydroxymethyltransferase, Reversible, EC 2.1.2.1
   L-serine + 5,6,7,8-Tetrahydrofolate <=> Glycine + H2O + 5,10-Methylenetetrahydrofolate  (cytosol)
   Genes: 889214.3.1360.peg
   Rhea 15484; KEGG R00945; MetaNetX MNXR100142

8. homoserine dehydrogenase (NADH), EC 1.1.1.3
   L-homoserine + NAD+ <=> L-Aspartate 4-semialdehyde + H+ + NADH  (cytosol)
   Genes: 889214.3.743.peg
   MetaNetX MNXR3044

9. homoserine dehydrogenase (NADPH), EC 1.1.1.3
   L-homoserine + NADP+ <=> L-Aspartate 4-semialdehyde + H+ + NADPH  (cytosol)
   Genes: 889214.3.743.peg
   MetaNetX MNXR3045

10. homoserine kinase, EC 2.7.1.39
   ATP + L-homoserine => ADP + H+ + O-phosphonato-L-homoserine(2-)  (cytosol)
   Genes: 889214.3.1130_6.peg
   Rhea 13988; KEGG R01771; MetaNetX MNXR100737

11. Threonine Synthase, EC 4.2.3.1
   H2O + O-phosphonato-L-homoserine(2-) => phosphate + L-threonine  (cytosol)
   Genes: 889214.3.1469.peg
   KEGG R01466; MetaNetX MNXR104846

12. L-Threonine Deaminase, EC 4.3.1.19
   L-threonine => 2-Oxobutanoate + Ammonium  (cytosol)
   Genes: 889214.3.937_1.peg
   KEGG R00996; MetaNetX MNXR104714

13. Phosphoserine Transaminase, EC 2.6.1.52
   3-phosphonatooxypyruvate(3-) + L-glutamate => 2-Oxoglutarate + O-Phospho-L-serine  (cytosol)
   Genes: 889214.3.577_2.peg
   Rhea 14332; KEGG R04173; MetaNetX MNXR103225

14. Phosphoserine Phosphatase (L-Serine), EC 3.1.3.3
   H2O + O-Phospho-L-serine => phosphate + L-serine  (cytosol)
   Genes: 889214.3.1119_4.peg or 889214.3.1661_4.peg or 889214.3.621_4.peg
   Rhea 21211; KEGG R00582; MetaNetX MNXR103260